Caffeine metabolism in Bacillus cereus G9241
Subsystem of AGORA2 Bacillus cereus G9241, a genome-scale metabolic model of Bacillus cereus G9241, version 2.01. It holds 4 reactions and 1 gene.

reaction | equation | compartment | EC | gene rule | PMID
17DMXOR: 1,7-dimethylxanthine:oxygen oxidoreductase | H2O + O2 + Paraxanthine => 1,7-Dimethyluric acid + Hydrogen peroxide | cytosol | - | WP_002194575.1 | -
1MXOR: 1-methylxanthine:oxygen oxidoreductase | 1-Methylxanthine + H2O + O2 => 1-Methyluric acid + Hydrogen peroxide | cytosol | - | WP_002194575.1 | -
37DMXOR: 3,7-dimethylxanthine:oxygen oxidoreductase | 3,7-Dimethylxanthine + H2O + O2 => 3,7-Dimethyluric acid + Hydrogen peroxide | cytosol | - | WP_002194575.1 | -
MXOR: 7-methylxanthine:oxygen oxidoreductase | 7-Methylxanthine + H2O + O2 => 7-Methyluric acid + Hydrogen peroxide | cytosol | - | WP_002194575.1 | -